A KEGG organism pathway
Organism: Paenibacillus sp. FSL R7-0273 (Prokaryotes > Bacteria > Bacilli > Paenibacillus)
The steps and any description are KEGG's general ones. This genome's genes are matched to them by orthology.

Reaction sequence 1:
1) Phosphatidate => CDP-diacylglycerol. CTP + Phosphatidate <=> Diphosphate + CDP-diacylglycerol (R01799, EC 2.7.7.41). Catalysed by phosphatidate cytidylyltransferase: R70723_19435, R70723_31835.
2) CDP-diacylglycerol => Phosphatidylserine. CDP-diacylglycerol + L-Serine <=> CMP + Phosphatidylserine (R01800, EC 2.7.8.8). Catalysed by CDP-diacylglycerol---serine O-phosphatidyltransferase: R70723_24320, R70723_29770.
3) Phosphatidylserine => Phosphatidylethanolamine. Phosphatidylserine <=> Phosphatidylethanolamine + CO2 (R02055, EC 4.1.1.65). Catalysed by phosphatidylserine decarboxylase: R70723_26970.

Further reactions:
- 1,2-Diacyl-sn-glycerol => Phosphatidate. ATP + 1,2-Diacyl-sn-glycerol <=> ADP + Phosphatidate (R02240, EC 2.7.1.107). Catalysed by diacylglycerol kinase (ATP): R70723_03165.
- sn-Glycero-3-phosphocholine => sn-Glycerol 3-phosphate + Choline. sn-Glycero-3-phosphocholine + H2O <=> Choline + sn-Glycerol 3-phosphate (R01030, EC 3.1.4.46). Catalysed by glycerophosphoryl diester phosphodiesterase: R70723_05155, R70723_11370, R70723_16465, R70723_19995, R70723_20000, R70723_29875.
- sn-Glycerol 3-phosphate <=> Glycerone phosphate. sn-Glycerol 3-phosphate + NAD+ <=> Glycerone phosphate + NADH + H+ (R00842, EC 1.1.1.94). Catalysed by glycerol-3-phosphate dehydrogenase (NAD(P)+): gpsA (R70723_21435).
- 1-Acyl-sn-glycerol 3-phosphate => Phosphatidate. Phosphatidate + CoA <=> 1-Acyl-sn-glycerol 3-phosphate + Acyl-CoA (R02241, EC 2.3.1.51). Catalysed by 1-acyl-sn-glycerol-3-phosphate acyltransferase: R70723_21455.
- sn-Glycerol 1-phosphate => Heptaprenylglyceryl phosphate. sn-Glycerol 1-phosphate + all-trans-Heptaprenyl diphosphate <=> Heptaprenylglyceryl phosphate + Diphosphate (R12699, EC 2.5.1.-). Catalysed by heptaprenylglyceryl phosphate synthase: R70723_29870.
- Heptaprenylglycerol => Diacetylheptaprenylglycerol. Heptaprenylglycerol + 2 Acetyl-CoA <=> Diacetylheptaprenylglycerol + 2 CoA (R12701, EC 2.3.1.-). Catalysed by heptaprenylglycerol acetyltransferase: R70723_00735.
- sn-Glycerol 3-phosphate <=> Glycerone phosphate. sn-Glycerol 3-phosphate + NADP+ <=> Glycerone phosphate + NADPH + H+ (R00844, EC 1.1.1.94). Catalysed by glycerol-3-phosphate dehydrogenase (NAD(P)+): gpsA.
- sn-Glycerol 3-phosphate => 1-Acyl-sn-glycerol 3-phosphate. Acyl phosphate + sn-Glycerol 3-phosphate <=> 1-Acyl-sn-glycerol 3-phosphate + Orthophosphate (R12241, EC 2.3.1.275). Catalysed by acyl phosphate:glycerol-3-phosphate acyltransferase: R70723_21440.
- sn-Glycero-3-phosphoethanolamine => Ethanolamine + sn-Glycerol 3-phosphate. sn-Glycero-3-phosphoethanolamine + H2O <=> Ethanolamine + sn-Glycerol 3-phosphate (R01470, EC 3.1.4.46). Catalysed by glycerophosphoryl diester phosphodiesterase: R70723_05155, R70723_11370, R70723_16465, R70723_19995, R70723_20000, R70723_29875.
- CDP-diacylglycerol => Phosphatidylglycerophosphate. CDP-diacylglycerol + sn-Glycerol 3-phosphate <=> CMP + Phosphatidylglycerophosphate (R01801, EC 2.7.8.5). Catalysed by CDP-diacylglycerol---glycerol-3-phosphate 3-phosphatidyltransferase: R70723_19235.
- Phosphatidylglycerophosphate => Phosphatidylglycerol. Phosphatidylglycerophosphate + H2O <=> Phosphatidylglycerol + Orthophosphate (R02029, EC 3.1.3.27). Catalysed by phosphatidylglycerophosphatase: R70723_08495.
- CDP-diacylglycerol + Phosphatidylglycerol => Cardiolipin. Phosphatidylglycerol + CDP-diacylglycerol <=> Cardiolipin + CMP (R02030, EC 2.7.8.41). Catalysed by cardiolipin synthase (CMP-forming): R70723_10790.
- Phosphatidylglycerol => Cardiolipin. 2 Phosphatidylglycerol <=> Cardiolipin + Glycerol (R07390, EC 2.7.8.-). Catalysed by cardiolipin synthase A/B: R70723_04800, R70723_16230, R70723_30745.

Name of this pathway: Glycerophospholipid metabolism - Paenibacillus sp. FSL R7-0273
KEGG pathway paea00564
Class: Metabolism > Lipid metabolism

Modules complete in this genome:
- Phosphatidylethanolamine (PE) biosynthesis, PA => PS => PE (M00093)
